SynechocystisPCC6803 (Computational-Biology-Aachen/synechocystis-photosynthesis-2024): genome-scale metabolic model of Synechocystis sp. PCC 6803
File Metabolic_Network_supplementary_File1.xml in the GitHub repository Computational-Biology-Aachen/synechocystis-photosynthesis-2024.

The model has 814 reactions, 643 metabolites and 709 genes. Metabolites by compartment: cytosol 535, extracellular space 49, thylakoid membrane 24, cytoplasmic membrane 9, carboxysome 9, med 7, periplasmatic space 5, thylakoid lumen 5.
The model file names no subsystems; reactions are grouped by the subsystem or pathway that their identifiers have in BiGG, VMH, KEGG or MetaCyc, so a group may be only a fragment of its pathway.

Subsystems (reactions, genes):
- Reactions with no subsystem: 686, 563
- Transport: 128, 210